One subsystem of Path2Models BMID000000141959, a genome-scale metabolic model of Hyphomonas neptunium (strain ATCC 15444): 4 reactions and 3 genes.
The model assigns no subsystems; reactions are grouped by the KEGG pathway of their KEGG reaction, so a group may be only a fragment of its pathway. Arrows are two-way because the pipeline did not curate directions.

1. 3alpha,7alpha-dihydroxy-5beta-cholestanoyl-CoA 25-epimerase, EC 5.1.99.4
   (25R)-3alpha,7alpha-dihydroxy-5beta-cholestan-26-oyl-CoA(4-) ⇌ (25S)-3α,7α-dihydroxy-5β-cholestanoyl-CoA  (intracellular)
   Genes: HNE_1983 or MetaCyc_GI69_1984_MONOMER
   KEGG R08739

2. 3alpha,7alpha,12alpha-trihydroxy-5beta-cholestan-26-oyl-CoA 25-epimerase, EC 5.1.99.4
   (25R)-3alpha,7alpha,12alpha-trihydroxy-5beta-cholestan-26-oyl-CoA(4-) ⇌ (25S)-3α,7α,12α-trihydroxy-5β-cholestanoyl-CoA  (intracellular)
   Genes: HNE_1983 or MetaCyc_GI69_1984_MONOMER
   KEGG R08734

3. 3alpha,7alpha,12alpha-trihydroxy-5beta-cholestanoate:CoA ligase (AMP-forming), EC 6.2.1.3, 6.2.1.7
   diphosphate(3-) + AMP + (25R)-3alpha,7alpha,12alpha-trihydroxy-5beta-cholestan-26-oyl-CoA(4-) ⇌ CoA + ATP + (25R)-3alpha,7alpha,12alpha-trihydroxy-5beta-cholestan-26-oate  (intracellular)
   Genes: MetaCyc_GI69_99_MONOMER
   KEGG R08733

4. Cholate:CoA ligase (AMP-forming), EC 6.2.1.7
   diphosphate(3-) + AMP + choloyl-CoA ⇌ CoA + ATP + cholate  (intracellular)
   Genes: MetaCyc_GI69_99_MONOMER
   KEGG R02794

Genes: HNE_1983, MetaCyc_GI69_1984_MONOMER, MetaCyc_GI69_99_MONOMER

Subsystem: Primary bile acid biosynthesis